Pyrimidine catabolism in Streptococcus dysgalactiae subsp equisimilis RE378
Subsystem of AGORA2 Streptococcus dysgalactiae subsp equisimilis RE378, a genome-scale metabolic model of Streptococcus dysgalactiae subsp equisimilis RE378, version 2.01. It holds 13 reactions and 13 genes.

reaction | equation | compartment | EC | gene rule | PMID
2DOHMC5DPT: ATP:2-deoxy-5-hydroxymethylcytidine-5-diphosphate phosphotransferase | 2-Deoxy-5-hydroxymethylcytidine-5-diphosphate + ATP ⇌ 2-Deoxy-5-hydroxymethylcytidine-5-triphosphate + ADP | cytosol | - | ndk [WP_003060137.1] | -
DCMPDAi: dCMP deaminase irreversible | dCMP + H2O + H+ → dUMP + Ammonium | cytosol | - | GGS_RS08905 | -
NTD1: 5-Nucleotidase (dUMP) | dUMP + H2O → Deoxyuridine + phosphate | cytosol | 3.1.3.5, 3.1.3.89 | GGS_RS04160 | -
DCTPAH: dCTP aminohydrolase (dUMP-forming) | dCTP + 2 H2O → dUMP + Ammonium + Diphosphate | cytosol | - | I6H74_RS07110 [WP_003058840.1] or GGS_RS05290 | -
DUTPDP: DUTP Diphosphatase | dUTP + H2O → dUMP + H+ + Diphosphate | cytosol | 3.6.1.-, 3.6.1.23, 3.6.1.9 | (WP_042357999.1 or GGS_RS09465) or (WP_012766572.1 or GGS_RS01745) | -
NTD2: 5-Nucleotidase (UMP) | H2O + UMP → phosphate + Uridine | cytosol | 3.1.3.5 | GGS_RS04160 | -
PYNP2r: Pyrimidine-Nucleoside Phosphorylase (Uracil) | phosphate + Uridine ⇌ alpha-D-Ribose 1-phosphate + uracil | cytosol | 2.4.2.2, 2.4.2.3 | (I6H74_RS07120 [WP_015017041.1] or GGS_RS05300) or GGS_RS06380 | -
PYNP1r: pyrimidine nucleoside phosphorylase cytosine | cytosine + alpha-D-Ribose 1-phosphate ⇌ Cytidine + phosphate | cytosol | 2.4.2.2 | GGS_RS05300 or I6H74_RS07120 [WP_015017041.1] | -
CYTD: Cytidine Deaminase | Cytidine + H2O + H+ → Ammonium + Uridine | cytosol | 3.5.4.5 | (GGS_RS05290 or I6H74_RS07110 [WP_003058840.1]) or GGS_RS07160 | -
NTD3: 5-Nucleotidase (dCMP) | dCMP + H2O → Deoxycytidine + phosphate | cytosol | 3.1.3.5, 3.1.3.89 | GGS_RS04160 | -
DCYTD: Deoxycytidine Deaminase | Deoxycytidine + H2O + H+ → Deoxyuridine + Ammonium | cytosol | 3.5.4.5 | (I6H74_RS07110 [WP_003058840.1] or GGS_RS05290) or GGS_RS07160 | -
NTD4: 5-Nucleotidase (CMP) | CMP + H2O → Cytidine + phosphate | cytosol | 3.1.3.5, 3.1.3.91 | GGS_RS04160 | -
NTD5: 5-Nucleotidase (dTMP) | dTMP + H2O → phosphate + Thymidine | cytosol | 3.1.3.35, 3.1.3.5, 3.1.3.89 | GGS_RS04160 | -

Genes: ndk, GGS_RS05290, I6H74_RS07110, GGS_RS07160, GGS_RS08905, WP_042357999.1, GGS_RS09465, WP_012766572.1, GGS_RS01745, GGS_RS04160, GGS_RS05300, I6H74_RS07120, GGS_RS06380